One subsystem of Path2Models BMID000000141489, a genome-scale metabolic model of Paenibacillus mucilaginosus 3016: 2 reactions and 2 genes.
The model assigns no subsystems; reactions are grouped by the KEGG pathway of their KEGG reaction, so a group may be only a fragment of its pathway. Arrows are two-way because the pipeline did not curate directions.

1. L-tyrosine:2-oxoglutarate aminotransferase, EC 2.6.1.1, 2.6.1.5, 2.6.1.57, 2.6.1.9
   2-oxoglutarate + L-tyrosine zwitterion ⇌ 3-(4-hydroxyphenyl)pyruvate + L-glutamate  (intracellular)
   Genes: PM3016_3040 or PM3016_6932
   KEGG R00734

2. L-Tyrosine:oxygen oxidoreductase (deaminating), EC 1.4.3.2
   H(+) + H2O + dioxygen + L-tyrosine zwitterion ⇌ H(+) + NH4(+) + 3-(4-hydroxyphenyl)pyruvate + hydrogen peroxide  (intracellular)
   Genes: PM3016_3040 or PM3016_6932
   KEGG R00729

Genes: PM3016_3040, PM3016_6932

Subsystem: Isoquinoline alkaloid biosynthesis